Pyrimidine catabolism in Helicobacter pylori GAM83Bi
Subsystem of AGORA2 Helicobacter pylori GAM83Bi, a genome-scale metabolic model of Helicobacter pylori GAM83Bi, version 2.01. It holds 11 reactions and 6 genes.
Reactions are grouped by the subsystem they have in other AGORA2 strains.

1. ATP:2-deoxy-5-hydroxymethylcytidine-5-diphosphate phosphotransferase (2DOHMC5DPT)
   2-Deoxy-5-hydroxymethylcytidine-5-diphosphate + ATP <=> 2-Deoxy-5-hydroxymethylcytidine-5-triphosphate + ADP  (cytoplasm)
   Genes: WP_001965141.1

2. DUTP Diphosphatase (DUTPDP), EC 3.6.1.-, 3.6.1.23, 3.6.1.9
   dUTP + H2O => dUMP + H+ + Diphosphate  (cytoplasm)
   Genes: HMPREF1427_RS05420

3. 5-Nucleotidase (dUMP) (NTD1), EC 3.1.3.5, 3.1.3.89
   dUMP + H2O => Deoxyuridine + phosphate  (cytoplasm)
   Genes: WP_001965026.1 or HMPREF1427_RS07130

4. 5-Nucleotidase (UMP) (NTD2), EC 3.1.3.5
   H2O + UMP => phosphate + Uridine  (cytoplasm)
   Genes: WP_001965026.1

5. 5-Nucleotidase (dCMP) (NTD3), EC 3.1.3.5, 3.1.3.89
   dCMP + H2O => Deoxycytidine + phosphate  (cytoplasm)
   Genes: WP_001965026.1

6. Deoxycytidine Deaminase (DCYTD), EC 3.5.4.5
   Deoxycytidine + H2O + H+ => Deoxyuridine + Ammonium  (cytoplasm)
   Genes: HMPREF1427_RS08050

7. 5-Nucleotidase (CMP) (NTD4), EC 3.1.3.5, 3.1.3.91
   CMP + H2O => Cytidine + phosphate  (cytoplasm)
   Genes: WP_001965026.1

8. Cytidine Deaminase (CYTD), EC 3.5.4.5
   Cytidine + H2O + H+ => Ammonium + Uridine  (cytoplasm)
   Genes: HMPREF1427_RS08050

9. 5-Nucleotidase (dTMP) (NTD5), EC 3.1.3.35, 3.1.3.5, 3.1.3.89
   dTMP + H2O => phosphate + Thymidine  (cytoplasm)
   Genes: WP_001965026.1

10. 5, 6-Dihydrouracil:NAD+ Oxidoreductase (r0236), EC 1.3.1.1
   5,6-dihydrouracil + NAD+ => H+ + NADH + uracil  (cytoplasm)
   Genes: WP_001965582.1

11. 5, 6-Dihydrothymine:NAD+ Oxidoreductase (r0330), EC 1.3.1.1
   H+ + NADH + Thymine => 5,6-dihydrothymine + NAD+  (cytoplasm)
   Genes: WP_001965582.1